KBase model GCF_000815025.1: Ubiquinone and other terpenoid-quinone biosynthesis
Organism: Coxiella endosymbiont of Amblyomma americanum
11 reactions and 1 gene.
The model file names no subsystems; reactions are grouped by the subsystem or pathway that their identifiers have in BiGG, VMH, KEGG or MetaCyc, so a group may be only a fragment of its pathway.

1. L-Tyrosine:2-oxoglutarate aminotransferase, EC 2.6.1.1, 2.6.1.5, 2.6.1.57
   2-Oxoglutarate + L-Tyrosine ⇌ L-Glutamate + p-hydroxyphenylpyruvate  (cytosol)
   Genes: Z664_RS02950

2. Chorismate hydroxymutase, EC 5.4.4.2, 5.4.99.6
   Chorismate → Isochorismate  (cytosol)

3. S-adenosyl-L-methionine:3-(all-trans-octaprenyl)benzene-1,2-diol 2-O-methyltransferase, EC 2.1.1.222
   S-Adenosyl-L-methionine + 2-Octaprenyl-6-hydroxyphenol → S-Adenosyl-homocysteine + H+ + 2-Octaprenyl-6-methoxyphenol  (cytosol)

4. (1R,6R)-6-hydroxy-2-succinylcyclohexa-2,4-diene-1-carboxylate hydrolyase (2-succinylbenzoate-forming), EC 4.2.1.113
   SHCHC → H2O + Succinylbenzoate  (cytosol)

5. O-Succinylbenzoate:CoA ligase (AMP-forming), EC 6.2.1.26
   ATP + CoA + Succinylbenzoate → PPi + AMP + H+ + Succinylbenzoyl-CoA  (cytosol)

6. O-Succinylbenzoyl-CoA 1,4-dihydroxy-2-naphthoate-lyase, EC 4.1.3.36
   Succinylbenzoyl-CoA → CoA + 1-4-Dihydroxy-2-naphthoate  (cytosol)

7. all-trans-octaprenyl-diphosphate:4-hydroxybenzoate 3-octaprenyltransferase, EC 2.5.1.-, 2.5.1.39
   4-Hydroxybenzoate + Farnesylfarnesylgeraniol → PPi + H+ + 3-Octaprenyl-4-hydroxybenzoate  (cytosol)

8. 3-octaprenyl-4-hydroxybenzoate carboxy-lyase, EC 4.1.1.-
   H+ + 3-Octaprenyl-4-hydroxybenzoate → CO2 + 2-Octaprenylphenol  (cytosol)

9. rxn03397_c0, EC 2.1.1.201
   S-Adenosyl-L-methionine + 2-Octaprenyl-6-methoxy-1,4-benzoquinone → S-Adenosyl-homocysteine + H+ + 2-Octaprenyl-3-methyl-6-methoxy-1,4-benzoquinone  (cytosol)

10. 2-Octaprenyl-3-methyl-6-methoxy-1,4-benzoquinone ,NADPH2:oxygen oxidoreductase, EC 1.14.13.-
   NADPH + O2 + H+ + 2-Octaprenyl-3-methyl-6-methoxy-1,4-benzoquinone → H2O + NADP + 2-Octaprenyl-3-methyl-5-hydroxy-6-methoxy-1,4-benzoquinone  (cytosol)

11. 3-demethylubiquinone-9 3-o-methyltransferase, EC 2.1.1.64
   S-Adenosyl-L-methionine + 2-Octaprenyl-3-methyl-5-hydroxy-6-methoxy-1,4-benzoquinone → S-Adenosyl-homocysteine + H+ + Ubiquinone-8  (cytosol)